Cardiolipin Biosynthesis CL(18:2(9Z,12Z)/18:1(9Z)/20:2(11Z,14Z)/14:0) (SMP0295246, PW300889)

Organism: Mus musculus
Category: Metabolite Pathway / Metabolic
Propagated by homology from PW219176

Description
Cardiolipin (CL) is an important component of the inner mitochondrial membrane where it constitutes about 20% of the total lipid composition. It is essential for the optimal function of numerous enzymes that are involved in mitochondrial energy metabolism (Wikipedia). Cardiolipin biosynthesis occurs mainly in the mitochondria, but there also exists an alternative synthesis route for CDP-diacylglycerol that takes place in the endoplasmic reticulum. This second route may supplement this pathway. All membrane-localized enzymes are coloured dark green in the image. First, dihydroxyacetone phosphate (or glycerone phosphate) from glycolysis is used by the cytosolic enzyme glycerol-3-phosphate dehydrogenase [NAD(+)] to synthesize sn-glycerol 3-phosphate. Second, the mitochondrial outer membrane enzyme glycerol-3-phosphate acyltransferase esterifies an acyl-group to the sn-1 position of sn-glycerol 3-phosphate to form 1-acyl-sn-glycerol 3-phosphate (lysophosphatidic acid or LPA). Third, the enzyme 1-acyl-sn-glycerol-3-phosphate acyltransferase converts LPA into phosphatidic acid (PA or 1,2-diacyl-sn-glycerol 3-phosphate) by esterifying an acyl-group to the sn-2 position of the glycerol backbone. PA is then transferred to the inner mitochondrial membrane to continue cardiolipin synthesis. Fourth, magnesium-dependent phosphatidate cytidylyltransferase catalyzes the conversion of PA into CDP-diacylglycerol. Fifth, CDP-diacylglycerol--glycerol-3-phosphate 3-phosphatidyltransferase synthesizes phosphatidylglycerophosphate (PGP). Sixth, phosphatidylglycerophosphatase and protein-tyrosine phosphatase dephosphorylates PGP to form phosphatidylglycerol (PG). Last, cardiolipin synthase catalyzes the synthesis of cardiolipin by transferring a phosphatidyl group from a second CDP-diacylglycerol to PG. It requires a divalent metal cation cofactor.

Proteins
Glycerol-3-phosphate dehydrogenase [NAD(+)], cytoplasmic (Gpd1, P13707); Glycerol-3-phosphate dehydrogenase [NAD(+)], cytoplasmic (Gpd1, Q5DTS5); 1-Acyl-sn-glycerol-3-phosphate acyltransferase epsilon (Agpat5, Q9D1E8); 1-acyl-sn-glycerol-3-phosphate acyltransferase epsilon (Agpat5, Q8CGN6); Phosphatidate cytidylyltransferase 2 (Cds2, Q99L43); Phosphatidate cytidylyltransferase 2 (Cds2, Q6NSU1); CDP-diacylglycerol--glycerol-3-phosphate 3-phosphatidyltransferase, mitochondrial (Pgs1, Q8BHF7); CDP-diacylglycerol--glycerol-3-phosphate 3-phosphatidyltransferase, mitochondrial (Pgs1, Q8R4R7); Phosphatidylglycerophosphatase and protein-tyrosine phosphatase 1 (Ptpmt1, Q66GT5); Phosphatidylglycerophosphatase and protein-tyrosine phosphatase 1 (Ptpmt1, Q9D622); Glycerol-3-phosphate acyltransferase; Cardiolipin synthase

Genes in the diagram
Gpam, Crls1

Metabolites
CDP-DG(18:2(9Z,12Z)/18:1(9Z)); Coenzyme A; Cytidine monophosphate; Cytidine triphosphate; Dihydroxyacetone phosphate; Glycerol 3-phosphate; Hydrogen Ion; Linoleoyl-CoA; LysoPA(18:2(9Z,12Z)/0:0); NAD; NADH; Oleoyl-CoA; PA(18:2(9Z,12Z)/18:1(9Z)); PG(16:0/16:0); PGP(18:2(9Z,12Z)/18:1(9Z)); Phosphate; Pyrophosphate; Water

Reactions among these elements
1. Dihydroxyacetone phosphate + NADH => Glycerol 3-phosphate + NAD; catalyst: Glycerol-3-phosphate dehydrogenase [NAD(+)], cytoplasmic (Gpd1)
2. Linoleoyl-CoA + Glycerol 3-phosphate => Coenzyme A + LysoPA(18:2(9Z,12Z)/0:0); catalyst: Glycerol-3-phosphate acyltransferase (Gpam), glycerol-3-phosphate acyltransferase
3. LysoPA(18:2(9Z,12Z)/0:0) + Oleoyl-CoA => PA(18:2(9Z,12Z)/18:1(9Z)) + Coenzyme A; catalyst: 1-Acyl-sn-glycerol-3-phosphate acyltransferase epsilon (Agpat5)
4. Cytidine triphosphate + PA(18:2(9Z,12Z)/18:1(9Z)) => Pyrophosphate + CDP-DG(18:2(9Z,12Z)/18:1(9Z)); catalyst: Phosphatidate cytidylyltransferase 2 (Cds2)
5. CDP-DG(18:2(9Z,12Z)/18:1(9Z)) + Glycerol 3-phosphate => PGP(18:2(9Z,12Z)/18:1(9Z)) + Cytidine monophosphate; catalyst: CDP-diacylglycerol--glycerol-3-phosphate 3-phosphatidyltransferase, mitochondrial (Pgs1)

References
PMID 3027100, PMID 3755721, PMID 3015943, PMID 1721057, PMID 16682971, PMID 16141072